NAD Metabolism in an organism or community that the file does not name
Subsystem of SRR9220487.asm1 (Gibbons-Lab/2021_microbiome_course_data), a genome-scale metabolic model of an organism or community that the file does not name. It holds 6 reactions and 7 genes.
The model file names no subsystems; reactions are grouped by the subsystem or pathway that their identifiers have in BiGG, VMH, KEGG or MetaCyc, so a group may be only a fragment of its pathway.

reaction | equation | compartment | EC | gene rule | PMID
Deamino-NAD+ nucleotidohydrolase | Deamino-NAD+ + H2O → AMP + 2 H+ + Nicotinate D-ribonucleotide | cytosol | 3.6.1.22, 3.6.1.9 | k141_69_11 | -
5'-nucleotidase | H2O + Nicotinate D-ribonucleotide → Nicotinate D-ribonucleoside + Phosphate | cytosol | 3.1.3.-, 3.1.3.5 | k141_121_20 or k141_153_87 or k141_18_10 | -
Nicotinate-mononucleotide adenylyltransferase | ATP + Deamino-NAD+ + L-Glutamine + H2O → AMP + L-Glutamate + H+ + NAD+ + Diphosphate | cytosol | 6.3.5.1 | k141_149_159 | -
Nicotinamide ribonucleotide phosphohydrolase | H2O + NMN → Phosphate + N Ribosylnicotinamide | cytosol | 3.1.3.-, 3.1.3.5 | k141_121_20 or k141_153_87 or k141_18_10 | -
Purine nucleoside phosphorylase | Phosphate + N Ribosylnicotinamide ⇌ H+ + Nicotinamide + Alpha-D-Ribose 1-phosphate | cytosol | 2.4.2.1 | k141_122_3 or k141_51_158 | -
Nucleotide phosphatase | H+ + Nicotinate + Alpha-D-Ribose 1-phosphate → Nicotinate D-ribonucleoside + Phosphate | cytosol | 2.4.2.1 | k141_122_3 | -